A KEGG organism pathway
Organism: Hymenobacter nivis (Prokaryotes > Bacteria > Bacteroidota > Hymenobacter)
Projected from a reference pathway through KEGG orthologs, so not all of it need apply to this organism.
Only part of this genome's gene assignments is listed here. (part 2 of 2)

Further reactions:
- Acetyl-CoA <=> Malonyl-CoA. ATP + Acetyl-CoA + HCO3- <=> ADP + Orthophosphate + Malonyl-CoA (R00742, EC 6.4.1.2). Catalysed by acetyl-CoA carboxylase, biotin carboxylase subunit: accC (DDQ68_02740), accC (DDQ68_05500); acetyl-CoA carboxylase carboxyl transferase subunit beta: DDQ68_11620; acetyl-CoA carboxylase biotin carboxyl carrier protein: accB (DDQ68_05495).
- Acetaldehyde <=> Acetate. Acetaldehyde + NAD+ + H2O <=> Acetate + NADH + H+ (R00710, EC 1.2.1.3). Catalysed by aldehyde dehydrogenase (NAD+): DDQ68_17815.
- Acetate <=> Acetyl-CoA. ATP + Acetate + CoA <=> AMP + Diphosphate + Acetyl-CoA (R00235, EC 6.2.1.1). Catalysed by acetyl-CoA synthetase: acs (DDQ68_06100).
- Propanoyl-CoA + Acetyl-CoA <=> 2-Methylacetoacetyl-CoA. Propanoyl-CoA + Acetyl-CoA <=> CoA + 2-Methylacetoacetyl-CoA (R00927, EC 2.3.1.16). Catalysed by acetyl-CoA acyltransferase: DDQ68_18360.
- cis-beta-D-Glucosyl-2-hydroxycinnamate <=> cis-2-Hydroxycinnamate. cis-beta-D-Glucosyl-2-hydroxycinnamate + H2O <=> cis-2-Hydroxycinnamate + D-Glucose (R04998, EC 3.2.1.21). Catalysed by beta-glucosidase: DDQ68_06175, DDQ68_06610; beta-glucosidase: DDQ68_06885.
- Acetaldehyde <=> Acetate. Acetaldehyde + NADP+ + H2O <=> Acetate + NADPH + H+ (R00711, EC 1.2.1.-). Catalysed by aldehyde dehydrogenase: DDQ68_19605.
- Malonyl-CoA <=> Dodecanoyl-[acyl-carrier protein]. Malonyl-CoA + Acetyl-CoA <=> Dodecanoyl-[acyl-carrier protein] (R11671). Catalysed by enoyl-[acyl-carrier protein] reductase I: DDQ68_20720; [acyl-carrier-protein] S-malonyltransferase: fabD.
- L-Aspartate <=> Oxaloacetate. L-Aspartate + 2-Oxoglutarate <=> Oxaloacetate + L-Glutamate (R00355, EC 2.6.1.1). Catalysed by aspartate aminotransferase: DDQ68_06170, DDQ68_19285, DDQ68_21285.
- Oxaloacetate <=> Phosphoenolpyruvate. ATP + Oxaloacetate <=> ADP + Phosphoenolpyruvate + CO2 (R00341, EC 4.1.1.49). Catalysed by phosphoenolpyruvate carboxykinase (ATP): pckA (DDQ68_06435).
- Pyruvate <=> Phosphoenolpyruvate. ATP + Pyruvate <=> ADP + Phosphoenolpyruvate (R00200, EC 2.7.1.40). Catalysed by pyruvate kinase: pyk (DDQ68_19920).
- Pyruvate <=> Acetyl-CoA. Pyruvate + CoA + NAD+ <=> Acetyl-CoA + CO2 + NADH + H+ (R00209, EC 1.2.1.104). Catalysed by pyruvate dehydrogenase E1 component subunit alpha: pdhA (DDQ68_15445); pyruvate dehydrogenase E1 component subunit beta: DDQ68_04365; dihydrolipoyl dehydrogenase: lpdA; pyruvate dehydrogenase E2 component (dihydrolipoyllysine-residue acetyltransferase): DDQ68_08825.
- Sinapyl alcohol <=> Syringyl lignin (R03919, EC 1.11.1.21). Catalysed by catalase-peroxidase: katG (DDQ68_06850), katG (DDQ68_19795), katG (DDQ68_21840).
- Dopamine <=> 3,4-Dihydroxyphenylacetaldehyde. Dopamine + H2O + Oxygen <=> 3,4-Dihydroxyphenylacetaldehyde + Ammonia + Hydrogen peroxide (R04300, EC 1.4.3.4). Catalysed by monoamine oxidase: DDQ68_05880.
- L-Tyrosine <=> 3-(4-Hydroxyphenyl)pyruvate. L-Tyrosine + 2-Oxoglutarate <=> 3-(4-Hydroxyphenyl)pyruvate + L-Glutamate (R00734, EC 2.6.1.1). Catalysed by aspartate aminotransferase: DDQ68_06170, DDQ68_19285, DDQ68_21285.
- Coniferyl alcohol <=> Guaiacyl lignin (R02596, EC 1.11.1.21). Catalysed by catalase-peroxidase: katG.
- 4-Coumaryl alcohol <=> p-Hydroxyphenyl lignin (R04007, EC 1.11.1.21). Catalysed by catalase-peroxidase: katG.
- Dimethylallyl diphosphate <=> 1-Hydroxy-2-methyl-2-butenyl 4-diphosphate. Dimethylallyl diphosphate + 2 Oxidized ferredoxin + H2O <=> 1-Hydroxy-2-methyl-2-butenyl 4-diphosphate + 2 Reduced ferredoxin + 2 H+ (R08210, EC 1.17.7.4). Catalysed by 4-hydroxy-3-methylbut-2-en-1-yl diphosphate reductase: DDQ68_19470, DDQ68_22100.
- 2-Oxoglutarate <=> Succinyl-CoA. 2-Oxoglutarate + CoA + NAD+ <=> Succinyl-CoA + CO2 + NADH + H+ (R08549, EC 1.2.1.105). Catalysed by 2-oxoglutarate dehydrogenase E1 component: DDQ68_17385; dihydrolipoyl dehydrogenase: lpdA; 2-oxoglutarate dehydrogenase E2 component (dihydrolipoamide succinyltransferase): DDQ68_03655, DDQ68_17400.
- L-Glutamate <=> 2-Oxoglutarate. 2 L-Glutamate + NADP+ <=> L-Glutamine + 2-Oxoglutarate + NADPH + H+ (R00114, EC 1.4.1.13). Catalysed by glutamate synthase (NADPH) small chain: gltD (DDQ68_16140).
- N-Acetyl-L-glutamate <=> N-Acetyl-L-glutamate 5-phosphate. ATP + N-Acetyl-L-glutamate <=> ADP + N-Acetyl-L-glutamate 5-phosphate (R02649, EC 2.7.2.8). Catalysed by acetylglutamate kinase: argB (DDQ68_00910).
- Uroporphyrinogen I <=> Coproporphyrinogen I. Uroporphyrinogen I <=> Coproporphyrinogen I + 4 CO2 (R04972, EC 4.1.1.37). Catalysed by uroporphyrinogen decarboxylase: hemE.
- Coproporphyrinogen III <=> Coproporphyrin III. Coproporphyrinogen III + 3 Oxygen <=> Coproporphyrin III + 3 Hydrogen peroxide (R04178, EC 1.3.3.15). Catalysed by protoporphyrinogen/coproporphyrinogen III oxidase: hemG.
- Heme <=> Heme O. Heme + H2O + trans,trans-Farnesyl diphosphate <=> Heme O + Diphosphate (R07411, EC 2.5.1.141). Catalysed by heme o synthase: cyoE (DDQ68_10670).
- Heme O <=> Heme A. Heme O + H2O + 2 Acceptor <=> Heme A + 2 Reduced acceptor (R07412, EC 1.17.99.9). Catalysed by heme a synthase: DDQ68_10675.
- 3-Phospho-D-glycerate <=> 3-Phospho-D-glyceroyl phosphate. ATP + 3-Phospho-D-glycerate <=> ADP + 3-Phospho-D-glyceroyl phosphate (R01512, EC 2.7.2.3). Catalysed by phosphoglycerate kinase: pgk (DDQ68_00405).
- 3-Phospho-D-glycerate <=> 3-Phosphonooxypyruvate. 3-Phospho-D-glycerate + NAD+ <=> 3-Phosphonooxypyruvate + NADH + H+ (R01513, EC 1.1.1.95). Catalysed by D-3-phosphoglycerate dehydrogenase / 2-oxoglutarate reductase: DDQ68_05425, DDQ68_10230.
- L-Serine <=> Pyruvate. L-Serine <=> Pyruvate + Ammonia (R00220, EC 4.3.1.17). Catalysed by L-serine dehydratase: sdaAB (DDQ68_02955), sdaAA (DDQ68_13975).
- L-Cystathionine <=> L-Cysteine. L-Cystathionine + H2O <=> L-Cysteine + Ammonia + 2-Oxobutanoate (R01001, EC 4.4.1.1). Catalysed by cystathionine gamma-lyase: DDQ68_11665.
- 2-(2'-Methylthio)ethylmalic acid <=> 3-(2'-Methylthio)ethylmalic acid (R08620, EC 4.2.1.170). Catalysed by 3-isopropylmalate/(R)-2-methylmalate dehydratase large subunit: leuC.
- 2-Phospho-D-glycerate <=> Phosphoenolpyruvate. 2-Phospho-D-glycerate <=> Phosphoenolpyruvate + H2O (R00658, EC 4.2.1.11). Catalysed by enolase 1/2/3: DDQ68_12610.
- 2-Phospho-D-glycerate <=> 3-Phospho-D-glycerate (R01518, EC 5.4.2.11). Catalysed by 2,3-bisphosphoglycerate-dependent phosphoglycerate mutase: DDQ68_02735.
- Ammonia <=> L-Glutamine. L-Glutamine + H2O <=> L-Glutamate + Ammonia (R00256, EC 3.5.1.2, 6.3.5.5). Catalysed by carbamoyl-phosphate synthase large subunit: DDQ68_03775; carbamoyl-phosphate synthase small subunit: DDQ68_03760; phosphoribosylformylglycinamidine synthase subunit PurQ / glutaminase: DDQ68_17940.
- L-Proline <=> (S)-1-Pyrroline-5-carboxylate. L-Proline + NAD+ <=> (S)-1-Pyrroline-5-carboxylate + NADH + H+ (R01248, EC 1.5.1.2). Catalysed by pyrroline-5-carboxylate reductase: proC (DDQ68_09965).
- L-Proline <=> (S)-1-Pyrroline-5-carboxylate. L-Proline + NADP+ <=> (S)-1-Pyrroline-5-carboxylate + NADPH + H+ (R01251, EC 1.5.1.2). Catalysed by pyrroline-5-carboxylate reductase: proC.
- Links D-Glyceraldehyde and D-Glycerate. D-Glyceraldehyde + NAD+ + H2O <=> D-Glycerate + NADH + H+ (R01752, EC 1.2.1.3). Catalysed by aldehyde dehydrogenase (NAD+): DDQ68_17815.
- 1,2-Diacyl-sn-glycerol <=> Phosphatidate. ATP + 1,2-Diacyl-sn-glycerol <=> ADP + Phosphatidate (R02240, EC 2.7.1.107). Catalysed by diacylglycerol kinase (ATP): DDQ68_15190.
- L-Ornithine <=> L-Glutamate 5-semialdehyde. L-Ornithine + 2-Oxoglutarate <=> L-Glutamate 5-semialdehyde + L-Glutamate (R00667, EC 2.6.1.13). Catalysed by ornithine--oxo-acid transaminase: rocD (DDQ68_16505).
- N-Acetyl-L-glutamate 5-semialdehyde <=> N-Acetyl-L-glutamate 5-phosphate. N-Acetyl-L-glutamate 5-semialdehyde + Orthophosphate + NADP+ <=> N-Acetyl-L-glutamate 5-phosphate + NADPH + H+ (R03443, EC 1.2.1.38). Catalysed by N-acetyl-gamma-glutamyl-phosphate reductase: DDQ68_00895.
- sn-Glycerol 3-phosphate <=> 1-Acyl-sn-glycerol 3-phosphate. Acyl phosphate + sn-Glycerol 3-phosphate <=> 1-Acyl-sn-glycerol 3-phosphate + Orthophosphate (R12241, EC 2.3.1.275). Catalysed by acyl phosphate:glycerol-3-phosphate acyltransferase: plsY (DDQ68_18550).
- D-Ribulose 5-phosphate <=> D-Xylulose 5-phosphate (R01529, EC 5.1.3.1). Catalysed by ribulose-phosphate 3-epimerase: rpe (DDQ68_04105).
- D-Fructose 6-phosphate <=> D-Fructose 1,6-bisphosphate. ATP + D-Fructose 6-phosphate <=> ADP + D-Fructose 1,6-bisphosphate (R00756, EC 2.7.1.11). Catalysed by 6-phosphofructokinase 1: pfkA (DDQ68_07795).
- D-Fructose 1,6-bisphosphate <=> Glycerone phosphate + D-Glyceraldehyde 3-phosphate (R01068, EC 4.1.2.13). Catalysed by fructose-bisphosphate aldolase, class I: DDQ68_03115; fructose-bisphosphate aldolase, class II: fbaA (DDQ68_01625).
- D-Glyceraldehyde 3-phosphate <=> Glycerone phosphate (R01015, EC 5.3.1.1). Catalysed by triosephosphate isomerase (TIM): DDQ68_18500.
- D-Glyceraldehyde 3-phosphate <=> 3-Phospho-D-glyceroyl phosphate. D-Glyceraldehyde 3-phosphate + Orthophosphate + NAD+ <=> 3-Phospho-D-glyceroyl phosphate + NADH + H+ (R01061, EC 1.2.1.12). Catalysed by glyceraldehyde 3-phosphate dehydrogenase (phosphorylating): gap (DDQ68_01515).
- D-Glyceraldehyde 3-phosphate + Sedoheptulose 7-phosphate <=> D-Erythrose 4-phosphate + D-Fructose 6-phosphate. Sedoheptulose 7-phosphate + D-Glyceraldehyde 3-phosphate <=> D-Erythrose 4-phosphate + D-Fructose 6-phosphate (R08575, EC 2.2.1.2). Catalysed by transaldolase: fsa (DDQ68_04765); transaldolase / glucose-6-phosphate isomerase: tal (DDQ68_05455).
- D-Fructose 6-phosphate <=> D-Fructose 1,6-bisphosphate. D-Fructose 1,6-bisphosphate + H2O <=> D-Fructose 6-phosphate + Orthophosphate (R00762, EC 3.1.3.11). Catalysed by fructose-1,6-bisphosphatase I: DDQ68_03475.
- 2-Oxoadipate <=> Glutaryl-CoA. 2-Oxoadipate + CoA + NAD+ <=> Glutaryl-CoA + CO2 + NADH + H+ (R01933, EC 1.2.1.-). Catalysed by dihydrolipoyl dehydrogenase: lpdA; 2-oxoglutarate dehydrogenase E2 component (dihydrolipoamide succinyltransferase): DDQ68_03655, DDQ68_17400.
- Glutaryl-CoA <=> Crotonoyl-CoA. Glutaryl-CoA + Electron-transferring flavoprotein <=> Crotonoyl-CoA + Reduced electron-transferring flavoprotein + CO2 (R02488, EC 1.3.8.6). Catalysed by glutaryl-CoA dehydrogenase: DDQ68_12055.
- Indole <=> L-Tryptophan. L-Serine + Indole <=> L-Tryptophan + H2O (R00674, EC 4.2.1.20). Catalysed by tryptophan synthase beta chain: trpB.
- L-Arginine <=> Urea + L-Ornithine. L-Arginine + H2O <=> L-Ornithine + Urea (R00551, EC 3.5.3.1). Catalysed by arginase: DDQ68_09375.
- Agmatine <=> Putrescine. Agmatine + H2O <=> Putrescine + Urea (R01157, EC 3.5.3.11). Catalysed by agmatinase: DDQ68_02465.
- Propanoyl-CoA <=> (S)-Methylmalonyl-CoA. ATP + Propanoyl-CoA + HCO3- <=> ADP + Orthophosphate + (S)-Methylmalonyl-CoA (R01859, EC 6.4.1.3). Catalysed by propionyl-CoA carboxylase beta subunit: DDQ68_20925.
- Isocitrate <=> 2-Oxoglutarate. Isocitrate + NAD+ <=> 2-Oxoglutarate + CO2 + NADH + H+ (R00709, EC 1.1.1.41). Catalysed by isocitrate dehydrogenase (NAD+): DDQ68_14740.
- Isocitrate <=> Oxalosuccinate. Isocitrate + NADP+ <=> Oxalosuccinate + NADPH + H+ (R01899, EC 1.1.1.42). Catalysed by isocitrate dehydrogenase: DDQ68_01045, DDQ68_19295.
- Oxalosuccinate <=> 2-Oxoglutarate. Oxalosuccinate <=> 2-Oxoglutarate + CO2 (R00268, EC 1.1.1.42). Catalysed by isocitrate dehydrogenase: DDQ68_01045, DDQ68_19295.
- (S)-Malate <=> Oxaloacetate. (S)-Malate + Quinone <=> Oxaloacetate + Hydroquinone (R00361, EC 1.1.5.4). Catalysed by malate dehydrogenase (quinone): DDQ68_02495.
- (S)-Malate <=> Fumarate. (S)-Malate <=> Fumarate + H2O (R01082, EC 4.2.1.2). Catalysed by fumarate hydratase, class II: fumC (DDQ68_15180).
- D-Glucose 1-phosphate <=> alpha-D-Glucose 6-phosphate (R00959, EC 5.4.2.2). Catalysed by phosphoglucomutase: DDQ68_06820, DDQ68_08335.
- alpha-D-Glucose 6-phosphate <=> beta-D-Glucose 6-phosphate (R02739, EC 5.3.1.9). Catalysed by transaldolase / glucose-6-phosphate isomerase: tal.
- beta-D-Glucose 6-phosphate <=> D-Glucono-1,5-lactone 6-phosphate. beta-D-Glucose 6-phosphate + NADP+ <=> D-Glucono-1,5-lactone 6-phosphate + NADPH + H+ (R02736, EC 1.1.1.363, 1.1.1.49). Catalysed by glucose-6-phosphate 1-dehydrogenase: zwf (DDQ68_21140).
- D-Glucono-1,5-lactone 6-phosphate <=> 6-Phospho-D-gluconate. D-Glucono-1,5-lactone 6-phosphate + H2O <=> 6-Phospho-D-gluconate (R02035, EC 3.1.1.31). Catalysed by 6-phosphogluconolactonase: pgl (DDQ68_21145).
- beta-D-Glucose 6-phosphate <=> D-Glucono-1,5-lactone 6-phosphate. beta-D-Glucose 6-phosphate + NAD+ <=> D-Glucono-1,5-lactone 6-phosphate + NADH + H+ (R10907, EC 1.1.1.363). Catalysed by glucose-6-phosphate 1-dehydrogenase: zwf.
- alpha-D-Glucose 6-phosphate <=> beta-D-Fructose 6-phosphate (R02740, EC 5.3.1.9). Catalysed by transaldolase / glucose-6-phosphate isomerase: tal.
- alpha-D-Glucose 6-phosphate <=> D-Fructose 6-phosphate (R13199, EC 5.3.1.9). Catalysed by transaldolase / glucose-6-phosphate isomerase: tal.
- D-Glucose 1-phosphate <=> D-Glucose 6-phosphate (R08639, EC 5.4.2.2). Catalysed by phosphoglucomutase: DDQ68_06820, DDQ68_08335.
- D-Gluconic acid <=> 6-Phospho-D-gluconate. ATP + D-Gluconic acid <=> ADP + 6-Phospho-D-gluconate (R01737, EC 2.7.1.12). Catalysed by gluconokinase: DDQ68_16670.
- D-Glucose 6-phosphate <=> D-Fructose 6-phosphate (R00771, EC 5.3.1.9). Catalysed by transaldolase / glucose-6-phosphate isomerase: tal.
- D-Glucose 6-phosphate <=> 1D-myo-Inositol 3-phosphate (R07324, EC 5.5.1.4). Catalysed by myo-inositol-1-phosphate synthase: DDQ68_10505.
- 1D-myo-Inositol 3-phosphate <=> myo-Inositol. 1D-myo-Inositol 3-phosphate + H2O <=> myo-Inositol + Orthophosphate (R01187, EC 3.1.3.25). Catalysed by myo-inositol-1(or 4)-monophosphatase: DDQ68_14460.
- Starch <=> D-Glucose 1-phosphate. Starch + Orthophosphate <=> Amylose + D-Glucose 1-phosphate (R02111, EC 2.4.1.1). Catalysed by glycogen phosphorylase: DDQ68_06825, DDQ68_15085; 4-alpha-glucanotransferase: DDQ68_17025.
- Starch <=> Maltose + Dextrin. Starch <=> Dextrin + Maltose (R02112, EC 3.2.1.1). Catalysed by alpha-amylase: DDQ68_05025.
- Maltodextrin <=> Maltose. Maltodextrin + H2O <=> Maltose (R11262, EC 3.2.1.1). Catalysed by alpha-amylase: DDQ68_05025.
- L-Homoserine <=> O-Succinyl-L-homoserine. Succinyl-CoA + L-Homoserine <=> CoA + O-Succinyl-L-homoserine (R01777, EC 2.3.1.46). Catalysed by homoserine O-acetyltransferase/O-succinyltransferase: metX (DDQ68_13475).
- Succinate <=> Succinyl-CoA. ATP + Succinate + CoA <=> ADP + Orthophosphate + Succinyl-CoA (R00405, EC 6.2.1.5). Catalysed by succinyl-CoA synthetase alpha subunit: DDQ68_19435; succinyl-CoA synthetase beta subunit: DDQ68_00380.
- Succinate <=> Fumarate. Quinone + Succinate <=> Hydroquinone + Fumarate (R02164, EC 1.3.5.1). Catalysed by succinate dehydrogenase flavoprotein subunit: DDQ68_22205; succinate dehydrogenase iron-sulfur subunit: DDQ68_22200; succinate dehydrogenase cytochrome b subunit: DDQ68_22210.
- L-Threonine <=> Glycine. L-Threonine <=> Glycine + Acetaldehyde (R00751, EC 4.1.2.48). Catalysed by threonine aldolase: DDQ68_08685.
- AMP <=> ADP. ATP + AMP <=> 2 ADP (R00127, EC 2.7.4.3). Catalysed by adenylate kinase: DDQ68_20400.
- IMP <=> 1-(5'-Phosphoribosyl)-5-formamido-4-imidazolecarboxamide. IMP + H2O <=> 1-(5'-Phosphoribosyl)-5-formamido-4-imidazolecarboxamide (R01127, EC 3.5.4.10). Catalysed by phosphoribosylaminoimidazolecarboxamide formyltransferase / IMP cyclohydrolase: DDQ68_19060.
- IMP <=> Xanthosine 5'-phosphate. IMP + NAD+ + H2O <=> Xanthosine 5'-phosphate + NADH + H+ (R01130, EC 1.1.1.205). Catalysed by IMP dehydrogenase: DDQ68_12145.
- Xanthosine 5'-phosphate <=> Xanthine. Xanthosine 5'-phosphate + Diphosphate <=> Xanthine + 5-Phospho-alpha-D-ribose 1-diphosphate (R02142, EC 2.4.2.8). Catalysed by hypoxanthine phosphoribosyltransferase: hpt (DDQ68_20395).
- Xanthosine <=> Xanthine. Xanthosine + Orthophosphate <=> Xanthine + alpha-D-Ribose 1-phosphate (R02297, EC 2.4.2.1). Catalysed by purine-nucleoside phosphorylase: DDQ68_21430.
- L-Asparagine <=> L-Aspartate. ATP + L-Aspartate + L-Glutamine + H2O <=> AMP + Diphosphate + L-Asparagine + L-Glutamate (R00578, EC 6.3.5.4). Catalysed by asparagine synthase (glutamine-hydrolysing): asnB (DDQ68_20235).
- N-Acetylornithine <=> L-Ornithine. N-Acetylornithine + H2O <=> Acetate + L-Ornithine (R00669, EC 3.5.1.16). Catalysed by acetylornithine deacetylase: DDQ68_00915.
- Ethanol <=> Acetaldehyde. Ethanol + NADP+ <=> Acetaldehyde + NADPH + H+ (R00746, EC 1.1.1.2). Catalysed by alcohol dehydrogenase (NADP+): DDQ68_12185, DDQ68_19135.
- 5-Phosphoribosylamine <=> 5-Phospho-alpha-D-ribose 1-diphosphate. 5-Phosphoribosylamine + Diphosphate + L-Glutamate <=> L-Glutamine + 5-Phospho-alpha-D-ribose 1-diphosphate + H2O (R01072, EC 2.4.2.14). Catalysed by amidophosphoribosyltransferase: purF (DDQ68_17970).
- alpha-D-Glucose <=> beta-D-Glucose (R01602, EC 5.1.3.3). Catalysed by aldose 1-epimerase: DDQ68_05655.
- N-Acetylornithine <=> N-Acetyl-L-glutamate 5-semialdehyde. N-Acetylornithine + 2-Oxoglutarate <=> N-Acetyl-L-glutamate 5-semialdehyde + L-Glutamate (R02283, EC 2.6.1.11). Catalysed by acetylornithine/N-succinyldiaminopimelate aminotransferase: DDQ68_00890.
- Prunasin <=> Mandelonitrile. Prunasin + H2O <=> Mandelonitrile + D-Glucose (R02558, EC 3.2.1.21). Catalysed by beta-glucosidase: DDQ68_06175, DDQ68_06610; beta-glucosidase: DDQ68_06885.
- Prunasin <=> Amygdalin. Prunasin + D-Glucose <=> Amygdalin + H2O (R02985, EC 3.2.1.21). Catalysed by beta-glucosidase: DDQ68_06175, DDQ68_06610; beta-glucosidase: DDQ68_06885.
- (S)-3-Hydroxybutanoyl-CoA <=> Crotonoyl-CoA. (S)-3-Hydroxybutanoyl-CoA <=> Crotonoyl-CoA + H2O (R03026, EC 4.2.1.150). Catalysed by short-chain-enoyl-CoA hydratase: DDQ68_13685.
- 5'-Phosphoribosylglycinamide <=> 5'-Phosphoribosyl-N-formylglycinamide. 10-Formyltetrahydrofolate + 5'-Phosphoribosylglycinamide <=> Tetrahydrofolate + 5'-Phosphoribosyl-N-formylglycinamide (R04325, EC 2.1.2.2). Catalysed by phosphoribosylglycinamide formyltransferase 1: purN (DDQ68_17965).
- 5'-Phosphoribosyl-N-formylglycinamide <=> 2-(Formamido)-N1-(5'-phosphoribosyl)acetamidine. ATP + 5'-Phosphoribosyl-N-formylglycinamide + L-Glutamine + H2O <=> ADP + Orthophosphate + 2-(Formamido)-N1-(5'-phosphoribosyl)acetamidine + L-Glutamate (R04463, EC 6.3.5.3). Catalysed by phosphoribosylformylglycinamidine synthase subunit PurQ / glutaminase: DDQ68_17940; phosphoribosylformylglycinamidine synthase subunit PurSL: DDQ68_17935.
- 5-Carboxyamino-1-(5-phospho-D-ribosyl)imidazole <=> 1-(5-Phospho-D-ribosyl)-5-amino-4-imidazolecarboxylate (R07405, EC 5.4.99.18). Catalysed by 5-(carboxyamino)imidazole ribonucleotide mutase: purE (DDQ68_03750).
- 1-(5'-Phosphoribosyl)-5-amino-4-imidazolecarboxamide <=> 1-(5'-Phosphoribosyl)-5-formamido-4-imidazolecarboxamide. 10-Formyltetrahydrofolate + 1-(5'-Phosphoribosyl)-5-amino-4-imidazolecarboxamide <=> Tetrahydrofolate + 1-(5'-Phosphoribosyl)-5-formamido-4-imidazolecarboxamide (R04560, EC 2.1.2.3). Catalysed by phosphoribosylaminoimidazolecarboxamide formyltransferase / IMP cyclohydrolase: DDQ68_19060.
- UDP-glucose <=> Amylose. UDP-glucose + Amylose <=> UDP + Amylose (R00292, EC 2.4.1.11). Catalysed by glycogen synthase: DDQ68_09170; glycogen synthase: DDQ68_16055.
- Sucrose <=> D-Fructose. Sucrose + H2O <=> D-Fructose + D-Glucose (R00801, EC 3.2.1.20). Catalysed by alpha-glucosidase: DDQ68_10115.
- UDP-glucose <=> alpha,alpha'-Trehalose 6-phosphate. UDP-glucose + alpha-D-Glucose 6-phosphate <=> UDP + alpha,alpha'-Trehalose 6-phosphate (R02737, EC 2.4.1.15). Catalysed by trehalose 6-phosphate synthase/phosphatase: DDQ68_00980.
- alpha,alpha'-Trehalose 6-phosphate <=> alpha,alpha-Trehalose. alpha,alpha'-Trehalose 6-phosphate + H2O <=> alpha,alpha-Trehalose + Orthophosphate (R02778, EC 3.1.3.12). Catalysed by trehalose 6-phosphate synthase/phosphatase: DDQ68_00980.
- (S)-3-Methyl-2-oxopentanoic acid + Enzyme N6-(lipoyl)lysine <=> [Dihydrolipoyllysine-residue (2-methylpropanoyl)transferase] S-(2-methylbutanoyl)dihydrolipoyllysine + CO2 (R04225, EC 1.2.4.4). Catalysed by 2-oxoisovalerate dehydrogenase E1 component: DDQ68_17220.
- Enzyme N6-(dihydrolipoyl)lysine + NAD+ <=> Enzyme N6-(lipoyl)lysine + NADH + H+ (R07618, EC 1.8.1.4). Catalysed by dihydrolipoyl dehydrogenase: lpdA.

Other genes on the map:
- plsX (DDQ68_05480): phosphate acyltransferase [K03621; EC 2.3.1.274]

Name of this pathway: Biosynthesis of secondary metabolites - Hymenobacter nivis
KEGG pathway hnv01110

Modules complete in this genome:
- Lysine biosynthesis, DAP aminotransferase pathway, aspartate => lysine (M00527)
- Valine/isoleucine biosynthesis, pyruvate => valine / 2-oxobutanoate => isoleucine (M00019)
- Cysteine biosynthesis, serine => cysteine (M00021)
- Tryptophan biosynthesis, chorismate => tryptophan (M00023)
- Heme biosynthesis, plants and bacteria, glutamate => heme (M00121)
- Leucine biosynthesis, 2-oxoisovalerate => 2-oxoisocaproate (M00432)
- dTDP-L-Rha biosynthesis, Glc-1P => dTDP-L-Rha (M00793)
